One subsystem of Path2Models BMID000000142652, a genome-scale metabolic model of Helicobacter pylori (strain F16): 3 reactions and 3 genes.
The model assigns no subsystems; reactions are grouped by the KEGG pathway of their KEGG reaction, so a group may be only a fragment of its pathway. Arrows are two-way because the pipeline did not curate directions.

reaction | equation | compartment | EC | gene rule | PMID
S-adenosylmethioninamine:spermidine 3-aminopropyltransferase | H(+) + 5'-S-methyl-5'-thioadenosine + spermine(4+) <=> spermidine(3+) + S-adenosylmethioninaminium | intracellular | 2.5.1.16, 2.5.1.22 | HPF16_0528 | -
(R)-Pantoate:beta-alanine ligase (AMP-forming) | H(+) + diphosphate(3-) + AMP + (R)-pantothenate <=> beta-alanine zwitterion + ATP + (R)-pantoate | intracellular | 6.3.2.1 | HPF16_0006 | -
L-aspartate 1-carboxy-lyase (beta-alanine-forming) | H(+) + L-aspartate(1-) <=> CO(2) + beta-alanine zwitterion | intracellular | 4.1.1.11, 4.1.1.15 | HPF16_1286 | -

Subsystem: beta-Alanine metabolism